Polyprenyl Metabolism in an organism or community that the file does not name
Subsystem of SRR9205772.asm1 (Gibbons-Lab/2021_microbiome_course_data), a genome-scale metabolic model of an organism or community that the file does not name. It holds 8 reactions and 4 genes.
The model file names no subsystems; reactions are grouped by the subsystem or pathway that their identifiers have in BiGG, VMH, KEGG or MetaCyc, so a group may be only a fragment of its pathway.

1. HMEDS
   2-C-methyl-D-erythritol 2,4-cyclodiphosphate + 2 Reduced ferredoxin => 2 Oxidized ferredoxin + H2O + Hmbpp c  (cytosol)
   Genes: k141_55_1

2. HMEDR
   2 H+ + Hmbpp c + NADH => H2O + Isopentenyl diphosphate + NAD+  (cytosol)
   Genes: k141_121_95

3. DCPDPS
   Farnesyl diphosphate + 7 Isopentenyl diphosphate => (E,E,E,E,E,E,E,Z,Z) Decaprenyl diphosphate + 7 Diphosphate  (cytosol)

4. UDPDPS2
   (E,E,E,E,E,E,E,Z,Z) Decaprenyl diphosphate + Isopentenyl diphosphate + H+ => Diphosphate + Undecaprenyl diphosphate  (cytosol)
   Genes: k141_111_68

5. Decaprenyl synthase, EC 2.5.1.91
   Farnesyl diphosphate + 7 Isopentenyl diphosphate => All trans Decaprenyl diphosphate + 7 Diphosphate  (cytosol)
   Genes: k141_111_68 or k141_34_214

6. Undecaprenyl-diphosphate synthase
   All trans Decaprenyl diphosphate + Isopentenyl diphosphate + H+ => Diphosphate + Undecaprenyl diphosphate  (cytosol)
   Genes: k141_111_68

7. IPDPUDCT
   Geranylgeranyl diphosphate + 7 Isopentenyl diphosphate + H+ => 7 Diphosphate + Undecaprenyl diphosphate  (cytosol)
   Genes: k141_111_68

8. 2C-methyl-D-erythritol 2,4 cyclodiphosphate dehydratase
   2-C-methyl-D-erythritol 2,4-cyclodiphosphate + H+ => 1-hydroxy-2-methyl-2-(E)-butenyl 4-diphosphate + H2O  (cytosol)
   Genes: k141_55_1